Galactose metabolism in Collinsella aerofaciens ATCC 25986
Subsystem of AGORA 1.03 Collinsella aerofaciens ATCC 25986, a genome-scale metabolic model of Collinsella aerofaciens ATCC 25986. It holds 9 reactions and 11 genes.

1. 6-phospho-beta-galactosidase (6PGALSZ)
   H2O + Lactose 6-phosphate ⇌ 6-Phospho-D-galactose + D-glucose  (cytosol)

2. galactose-6-phosphate isomerase (GAL6PI)
   6-Phospho-D-galactose ⇌ D-Tagatose 6-phosphate  (cytosol)
   Genes: 411903.6.peg.788 and 411903.6.peg.789

3. 6-phospho-beta-galactosidase (6PGALSZ2i)
   H2O + Lactose 6-phosphate → 6-Phospho-D-galactose + beta D-glucose  (cytosol)
   Genes: 411903.6.peg.777 or (411903.6.peg.781 and 411903.6.peg.783)

4. Galactokinase (GALK)
   ATP + D-Galactose → ADP + (2R,3R,4S,5R,6R)-3,4,5-trihydroxy-6-(hydroxymethyl)oxan-2-yl phosphate + H+  (cytosol)
   Genes: 411903.6.peg.794

5. Galactose-1-Phosphate Uridylyltransferase (GALT), EC 2.7.7.10, 2.7.7.64
   (2R,3R,4S,5R,6R)-3,4,5-trihydroxy-6-(hydroxymethyl)oxan-2-yl phosphate + H+ + UTP ⇌ Diphosphate + UDP-D-galactose(2-)  (cytosol)
   Genes: 411903.6.peg.444 or 411903.6.peg.793

6. UDPglucose 4-Epimerase (UDPG4E), EC 5.1.3.2
   UDPglucose ⇌ UDP-D-galactose(2-)  (cytosol)
   Genes: 411903.6.peg.1712

7. UDPglucose-Hexose-1-Phosphate Uridylyltransferase (UGLT), EC 2.7.7.12
   (2R,3R,4S,5R,6R)-3,4,5-trihydroxy-6-(hydroxymethyl)oxan-2-yl phosphate + UDPglucose ⇌ D-Glucose 1-phosphate + UDP-D-galactose(2-)  (cytosol)

8. UTP-Glucose-1-Phosphate Uridylyltransferase (GALU)
   D-Glucose 1-phosphate + H+ + UTP ⇌ Diphosphate + UDPglucose  (cytosol)
   Genes: 411903.6.peg.948

9. Tagatose-bisphosphate aldolase (TGBPA), EC 4.1.2.40
   D-Tagatose 1,6-biphosphate ⇌ Dihydroxyacetone phosphate + Glyceraldehyde 3-phosphate  (cytosol)
   Genes: 411903.6.peg.799